pyrimidine deoxyribonucleosides salvage in an organism or community that the file does not name
Subsystem of output_orthofinder_from_CFT073 (PaulineGHG/aucomana), a genome-scale metabolic model of an organism or community that the file does not name. It holds 4 reactions and 3 genes.

1. Cytidine deaminase
   H+ + 2'-deoxycytidine + H2O → 2'-deoxyuridine + ammonium  (cytosol)
   Genes: EC042_2375

2. Thymidine kinase
   2'-deoxyuridine + ATP → H+ + dUMP + ADP  (cytosol)
   Genes: EC042_1293

3. Thymidylate synthase
   a 5,10-methylenetetrahydrofolate + dUMP → dTMP + a 7,8-dihydrofolate  (cytosol)
   Genes: EC042_3024

4. Thymidine kinase
   thymidine + ATP → H+ + dTMP + ADP  (cytosol)
   Genes: EC042_1293